Pathway: Butanoate metabolism - Acidovorax carolinensis NA3
KEGG pathway acin00650
Organism: Acidovorax carolinensis NA3 (Prokaryotes > Bacteria > Betaproteobacteria > Acidovorax)
Derived from the reference map by orthology, which does not show that the pathway is active here.
Class: Metabolism > Carbohydrate metabolism

[Ketone body biosynthesis, acetyl-CoA => acetoacetate/3-hydroxybutyrate/acetone (module M00088, partly present)]
Step 1: Acetyl-CoA <=> Acetoacetyl-CoA. 2 Acetyl-CoA <=> CoA + Acetoacetyl-CoA (R00238, EC 2.3.1.9). Catalysed by acetyl-CoA C-acetyltransferase: CBP34_00120, CBP34_08345, CBP34_10480, CBP34_00590, CBP34_16630.
Step 2: Acetoacetyl-CoA + Acetyl-CoA => (S)-3-Hydroxy-3-methylglutaryl-CoA. Reaction R01978. No gene is listed for this step.
Step 3: (S)-3-Hydroxy-3-methylglutaryl-CoA => Acetoacetate + Acetyl-CoA. (S)-3-Hydroxy-3-methylglutaryl-CoA <=> Acetyl-CoA + Acetoacetate (R01360, EC 4.1.3.4). Catalysed by hydroxymethylglutaryl-CoA lyase: CBP34_13455, CBP34_07885, CBP34_08010, CBP34_16540.
Step 4: Acetoacetate <=> (R)-3-Hydroxybutanoate. (R)-3-Hydroxybutanoate + NAD+ <=> Acetoacetate + NADH + H+ (R01361, EC 1.1.1.30). Catalysed by 3-hydroxybutyrate dehydrogenase: CBP34_07835.
Step 5: From the product of step 3: Acetoacetate => Acetone. Reaction R01366. No gene is listed for this step.

[Further reactions]
  Succinate semialdehyde => Succinate. Succinate semialdehyde + NAD+ + H2O <=> Succinate + NADH + H+ (R00713, EC 1.2.1.16). Catalysed by succinate-semialdehyde dehydrogenase / glutarate-semialdehyde dehydrogenase: gabD (CBP34_10290).
  Succinate semialdehyde => Succinate. Succinate semialdehyde + NADP+ + H2O <=> Succinate + NADPH + H+ (R00714, EC 1.2.1.16, 1.2.1.79). Catalysed by succinate-semialdehyde dehydrogenase / glutarate-semialdehyde dehydrogenase: gabD.
  Acetoacetate <=> Acetoacetyl-CoA. Succinyl-CoA + Acetoacetate <=> Succinate + Acetoacetyl-CoA (R00410, EC 2.8.3.5). Catalysed by 3-oxoacid CoA-transferase subunit A: CBP34_10355; 3-oxoacid CoA-transferase subunit B: CBP34_10350.
  Acetoacetate => Acetoacetyl-CoA. ATP + Acetoacetate + CoA <=> AMP + Diphosphate + Acetoacetyl-CoA (R01357, EC 6.2.1.16). Catalysed by acetoacetyl-CoA synthetase: CBP34_00320.
  Succinate <=> Fumarate. Quinone + Succinate <=> Hydroquinone + Fumarate (R02164, EC 1.3.5.1). Catalysed by succinate dehydrogenase flavoprotein subunit: CBP34_06075; succinate dehydrogenase iron-sulfur subunit: sdhB (CBP34_06070); succinate dehydrogenase cytochrome b subunit: CBP34_06085; succinate dehydrogenase membrane anchor subunit: CBP34_06080.
  (R)-Malate <=> Pyruvate. (R)-Malate + NAD+ <=> Pyruvate + CO2 + NADH + H+ (R00215, EC 1.1.1.83). Catalysed by tartrate dehydrogenase/decarboxylase / D-malate dehydrogenase: CBP34_07915, CBP34_10675.
  Pyruvate => (S)-2-Acetolactate. (S)-2-Acetolactate + CO2 <=> 2 Pyruvate (R00226, EC 2.2.1.6). Catalysed by acetolactate synthase I/II/III large subunit: CBP34_04185, CBP34_12450, CBP34_14495; acetolactate synthase I/III small subunit: CBP34_12445.
  Butanal => Butanoyl-CoA. Butanal + CoA + NAD+ <=> Butanoyl-CoA + NADH + H+ (R01172, EC 1.2.1.10, 1.2.1.87). Catalysed by acetaldehyde dehydrogenase: CBP34_05260, CBP34_10000; acetaldehyde/propanal dehydrogenase: CBP34_01115.
  Butanoyl-CoA => Crotonoyl-CoA. Butanoyl-CoA + FAD <=> FADH2 + Crotonoyl-CoA (R01175, EC 1.3.8.1). Catalysed by butyryl-CoA dehydrogenase: CBP34_16620.
  Crotonoyl-CoA <=> (S)-3-Hydroxybutanoyl-CoA. (S)-3-Hydroxybutanoyl-CoA <=> Crotonoyl-CoA + H2O (R03026, EC 4.2.1.150, 4.2.1.17). Catalysed by enoyl-CoA hydratase: CBP34_03565; short-chain-enoyl-CoA hydratase: CBP34_07990.
  (S)-3-Hydroxybutanoyl-CoA <=> Acetoacetyl-CoA. (S)-3-Hydroxybutanoyl-CoA + NAD+ <=> Acetoacetyl-CoA + NADH + H+ (R01975, EC 1.1.1.35). Catalysed by 3-hydroxyacyl-CoA dehydrogenase: CBP34_02695, CBP34_08340.
  (S)-3-Hydroxybutanoyl-CoA <=> Acetoacetyl-CoA. (S)-3-Hydroxybutanoyl-CoA + NADP+ <=> Acetoacetyl-CoA + NADPH + H+ (R01976, EC 1.1.1.157). Catalysed by 3-hydroxybutyryl-CoA dehydrogenase: CBP34_08530, CBP34_02120.
  (R)-3-Hydroxybutanoyl-CoA <=> Acetoacetyl-CoA. (R)-3-Hydroxybutanoyl-CoA + NADP+ <=> Acetoacetyl-CoA + NADPH + H+ (R01977, EC 1.1.1.36). Catalysed by acetoacetyl-CoA reductase: CBP34_09230.
  (R)-3-Hydroxybutanoyl-CoA <=> Crotonoyl-CoA. (R)-3-Hydroxybutanoyl-CoA <=> Crotonoyl-CoA + H2O (R03027, EC 4.2.1.55). Catalysed by 3-hydroxybutyryl-CoA dehydratase: CBP34_00360.
  (R)-3-Hydroxybutanoyl-CoA <=> Poly-beta-hydroxybutyrate. n (R)-3-Hydroxybutanoyl-CoA <=> Poly-beta-hydroxybutyrate + n CoA (R04254, EC 2.3.1.304). Catalysed by poly[(R)-3-hydroxyalkanoate] polymerase subunit PhaC: CBP34_17965.
  Poly-beta-hydroxybutyrate <=> (R)-3-((R)-3-Hydroxybutanoyloxy)butanoate. Poly-beta-hydroxybutyrate + H2O <=> Poly[(R)-3-hydroxybutanoate]x + (R)-3-((R)-3-Hydroxybutanoyloxy)butanoate (R05118, EC 3.1.1.75). Catalysed by poly(3-hydroxybutyrate) depolymerase: CBP34_09275.
  (R)-3-((R)-3-Hydroxybutanoyloxy)butanoate <=> (R)-3-Hydroxybutanoate. (R)-3-((R)-3-Hydroxybutanoyloxy)butanoate + H2O <=> 2 (R)-3-Hydroxybutanoate (R00048, EC 3.1.1.22). Catalysed by hydroxybutyrate-dimer hydrolase: CBP34_06610.
  4-Hydroxybutanoic acid <=> Succinate semialdehyde. 4-Hydroxybutanoic acid + NAD+ <=> Succinate semialdehyde + NADH + H+ (R01644, EC 1.1.1.61). Catalysed by 4-hydroxybutyrate dehydrogenase: CBP34_08425.
  Succinyl-CoA <=> Succinate. Succinyl-CoA + Acetate <=> Acetyl-CoA + Succinate (R10343, EC 2.8.3.18). Catalysed by succinyl-CoA:acetate CoA-transferase: CBP34_00310.
